NCI_H226 (SysBioChalmers/EnzymeConstrained_humanModels): Exchange/demand reactions (part 3 of 3)
Organism: Homo sapiens
743 reactions and 9 genes.

510. Demand for ITP, Nuclear (DM_itp[n])
   ITP [nucleus] => ITP [boundary] Closed in the default model.

511. Exchange of Sphingomyelin (EX_sphmyln_hs[e])
   SM pool [extracellular] <=> SM pool [boundary]

512. Demand for Phosphatidylethanolamine (DM_pe_hs[c])
   PE-LD pool [cytosol] => PE-LD pool [boundary] Closed in the default model.

513. Demand for Adenosine-5'-Diphosphate-D-Ribose 2-Phosphate (DM_adprbp[c])
   ADP-ribose-2-phosphate [cytosol] => ADP-ribose-2-phosphate [boundary] Closed in the default model.

514. Demand for 2-Oxoglutarate (DM_akg[c])
   AKG [cytosol] => AKG [boundary] Closed in the default model.

515. Demand for Formate (DM_for[c])
   formate [cytosol] => formate [boundary] Closed in the default model.

516. Demand for 1D-Myo-Inositol 1,3,4,5-Tetrakisphosphate (DM_mi1345p[c])
   1D-myo-inositol-1,3,4,5-tetrakisphosphate [cytosol] => 1D-myo-inositol-1,3,4,5-tetrakisphosphate [boundary] Closed in the default model.

517. Demand for 1D-Myo-Inositol 1,3,4-Trisphosphate (DM_mi134p[c])
   1D-myo-inositol-1,3,4-trisphosphate [cytosol] => 1D-myo-inositol-1,3,4-trisphosphate [boundary] Closed in the default model.

518. Demand for 1D-Myo-Inositol 1,4,5-Trisphosphate (DM_mi145p[c])
   D-myo-inositol-1,4,5-trisphosphate [cytosol] => D-myo-inositol-1,4,5-trisphosphate [boundary] Closed in the default model.

519. Demand for (1R,2R,3R,4R,5R,6S)-2,3,5,6-Tetrahydroxy-4-(Phosphonatooxy)Cyclohexyl Phosphate (DM_mi14p[c])
   1D-myo-inositol-1,4-bisphosphate [cytosol] => 1D-myo-inositol-1,4-bisphosphate [boundary] Closed in the default model.

520. Demand for Phosphatidylcholine (DM_pchol_hs[c])
   PC-LD pool [cytosol] => PC-LD pool [boundary] Closed in the default model.

521. Exchange of N-Acetylgalactosamine (EX_acgal[e])
   N-acetylgalactosamine [extracellular] <=> N-acetylgalactosamine [boundary]

522. Exchange of N-Acetylneuraminate (EX_acnam[e])
   N-acetylneuraminate [extracellular] <=> N-acetylneuraminate [boundary]

523. Exchange of Phosphatidate (EX_pa_hs[e])
   phosphatidate-LD-TAG pool [extracellular] <=> phosphatidate-LD-TAG pool [boundary]

524. Demand for N-Acetylmethionine (DM_C02712[c])
   N-acetylmethionine [cytosol] => N-acetylmethionine [boundary] Closed in the default model.

525. sink_11_cis_retfa[c]
   fatty acid-retinol pool [cytosol] => fatty acid-retinol pool [boundary] Closed in the default model.

526. sink_25hvitd2[c]
   25-hydroxyvitamin D2 [cytosol] => 25-hydroxyvitamin D2 [boundary] Closed in the default model.

527. Sink for Ursodeoxycholate (sink_HC02194[c])
   ursodeoxycholate [cytosol] => ursodeoxycholate [boundary] Closed in the default model.

528. Sink for Sulfotaurolithocholate (sink_HC02198[c])
   sulfotaurolithocholate [cytosol] => sulfotaurolithocholate [boundary] Closed in the default model.

529. Sink for Sulfochenodeoxycholate (sink_HC02220[c])
   sulfochenodeoxycholate [cytosol] => sulfochenodeoxycholate [boundary] Closed in the default model.

530. Sink for Tyr-194 Of Apo-Glycogenin Protein (Primer For Glycogen Synthesis) (sink_Tyr_ggn[c])
   Tyr-194 Of Apo-Glycogenin Protein (Primer For Glycogen Synthesis) [cytosol] => Tyr-194 Of Apo-Glycogenin Protein (Primer For Glycogen Synthesis) [boundary] Closed in the default model.

531. sink_avite1[c]
   alpha-tocopherol [cytosol] => alpha-tocopherol [boundary] Closed in the default model.

532. sink_btn[c]
   biotin [cytosol] => biotin [boundary] Closed in the default model.

533. sink_c226coa[c]
   (4Z,7Z,10Z,13Z,16Z,19Z)-docosahexaenoyl-CoA [cytosol] => (4Z,7Z,10Z,13Z,16Z,19Z)-docosahexaenoyl-CoA [boundary] Closed in the default model.

534. sink_chol[c]
   choline [cytosol] => choline [boundary] Closed in the default model.

535. Sink for Cholate (sink_cholate[c])
   cholate [cytosol] => cholate [boundary] Closed in the default model.

536. sink_coa[c]
   CoA [cytosol] => CoA [boundary] Closed in the default model.

537. Sink for Cervonic Acid, C22:6 N-3 (sink_crvnc[c])
   DHA [cytosol] => DHA [boundary] Closed in the default model.

538. Sink for Glycochenodeoxycholate (sink_dgchol[c])
   glycochenodeoxycholate [cytosol] => glycochenodeoxycholate [boundary] Closed in the default model.

539. sink_doco13ecoa[c]
   13-Docosenoyl Coenzyme A [cytosol] => 13-Docosenoyl Coenzyme A [boundary] Closed in the default model.

540. sink_fad[c]
   FAD [cytosol] => FAD [boundary] Closed in the default model.

541. Sink for Glycocholate (sink_gchola[c])
   glycocholate [cytosol] => glycocholate [boundary] Closed in the default model.

542. sink_glygn2[c]
   glycogenin G4G7 [cytosol] => glycogenin G4G7 [boundary] Closed in the default model.

543. sink_hdca[c]
   palmitate [cytosol] => palmitate [boundary] Closed in the default model.

544. sink_lnlc[c]
   linoleate [cytosol] => linoleate [boundary] Closed in the default model.

545. sink_lnlccoa[c]
   linoleoyl-CoA [cytosol] => linoleoyl-CoA [boundary] Closed in the default model.

546. sink_lnlncacoa[c]
   linolenoyl-CoA [cytosol] => linolenoyl-CoA [boundary] Closed in the default model.

547. sink_lnlncgcoa[c]
   gamma-linolenoyl-CoA [cytosol] => gamma-linolenoyl-CoA [boundary] Closed in the default model.

548. sink_nad[c]
   NAD+ [cytosol] => NAD+ [boundary] Closed in the default model.

549. sink_nadp[c]
   NADP+ [cytosol] => NADP+ [boundary] Closed in the default model.

550. sink_odecoa[c]
   oleoyl-CoA [cytosol] => oleoyl-CoA [boundary] Closed in the default model.

551. sink_pmtcoa[c]
   palmitoyl-CoA [cytosol] => palmitoyl-CoA [boundary] Closed in the default model.

552. sink_pydam[c]
   pyridoxamine [cytosol] => pyridoxamine [boundary] Closed in the default model.

553. sink_pydx[c]
   pyridoxal [cytosol] => pyridoxal [boundary] Closed in the default model.

554. sink_pydxn[c]
   pyridoxine [cytosol] => pyridoxine [boundary] Closed in the default model.

555. sink_retfa[c]
   Fatty Acid Retinol [cytosol] => Fatty Acid Retinol [boundary] Closed in the default model.

556. sink_retinol[c]
   retinol [cytosol] => retinol [boundary] Closed in the default model.

557. sink_stcoa[c]
   stearoyl-CoA [cytosol] => stearoyl-CoA [boundary] Closed in the default model.

558. Sink for Taurocholate (sink_tchola[c])
   taurocholate [cytosol] => taurocholate [boundary] Closed in the default model.

559. Sink for Taurochenodeoxycholate (sink_tdchola[c])
   taurochenodeoxycholate [cytosol] => taurochenodeoxycholate [boundary] Closed in the default model.

560. sink_thf[c]
   THF [cytosol] => THF [boundary] Closed in the default model.

561. sink_thmpp[c]
   thiamin-PP [cytosol] => thiamin-PP [boundary] Closed in the default model.

562. sink_thmtp[c]
   thiamin-PPP [cytosol] => thiamin-PPP [boundary] Closed in the default model.

563. sink_tmndnc[c]
   EPA [cytosol] => EPA [boundary] Closed in the default model.

564. sink_tmndnccoa[c]
   (5Z,8Z,11Z,14Z,17Z)-eicosapentaenoyl-CoA [cytosol] => (5Z,8Z,11Z,14Z,17Z)-eicosapentaenoyl-CoA [boundary] Closed in the default model.

565. sink_vitd3[c]
   vitamin D3 [cytosol] => vitamin D3 [boundary] Closed in the default model.

566. Exchange of 3Alpha, 7Alpha-Dihydroxy-5Beta-Cholestanate (EX_dhcholestanate[e])
   3alpha,7alpha-dihydroxy-5beta-cholestanate [extracellular] <=> 3alpha,7alpha-dihydroxy-5beta-cholestanate [boundary]

567. Sink for 3Alpha, 7Alpha-Dihydroxy-5Beta-Cholestanate (sink_dhcholestanate[c])
   3alpha,7alpha-dihydroxy-5beta-cholestanate [cytosol] => 3alpha,7alpha-dihydroxy-5beta-cholestanate [boundary] Closed in the default model.

568. Exchange of 3Alpha, 7Alpha, 12Alpha-Trihydroxy-5Beta-Cholestanoate (EX_thcholstoic[e])
   3alpha,7alpha,12alpha-trihydroxy-5beta-cholestanate [extracellular] <=> 3alpha,7alpha,12alpha-trihydroxy-5beta-cholestanate [boundary]

569. Sink for 3Alpha, 7Alpha, 12Alpha-Trihydroxy-5Beta-Cholestanoate (sink_thcholstoic[c])
   3alpha,7alpha,12alpha-trihydroxy-5beta-cholestanate [cytosol] => 3alpha,7alpha,12alpha-trihydroxy-5beta-cholestanate [boundary] Closed in the default model.

570. Sink for 5Beta-Cholestane-3Alpha, 7Alpha, 26-Triol (sink_xol7ah3[c])
   5beta-cholestane-3alpha,7alpha,26-triol [cytosol] => 5beta-cholestane-3alpha,7alpha,26-triol [boundary] Closed in the default model.

571. Sink for Deoxycholate (sink_dchac[c])
   3alpha,12alpha-dihydroxy-5beta-cholanate [cytosol] => 3alpha,12alpha-dihydroxy-5beta-cholanate [boundary] Closed in the default model.

572. Exchange of 2-Oxobutanoate (EX_2obut[e])
   2-oxobutyrate [extracellular] <=> 2-oxobutyrate [boundary]

573. Exchange of Ppi (EX_ppi[e])
   PPi [extracellular] <=> PPi [boundary]

574. Exchange of Ammonia (EX_nh4[e])
   NH4+ [extracellular] <=> NH4+ [boundary]

575. Exchange of 1, 4-Butanediammonium (EX_ptrc[e])
   putrescine [extracellular] <=> putrescine [boundary]

576. Exchange of Spermidine (EX_spmd[e])
   spermidine [extracellular] <=> spermidine [boundary]

577. Exchange of Phenylpyruvate (EX_phpyr[e])
   phenylpyruvate [extracellular] <=> phenylpyruvate [boundary]

578. Exchange of Tyramine (EX_tym[e])
   tyramine [extracellular] <=> tyramine [boundary]

579. 2-Hydroxyphenylacetate (EX_2hyoxplac[e])
   2-hydroxyphenylacetate [extracellular] <=> 2-hydroxyphenylacetate [boundary]

580. Exchange of 18R-Hydroxy-5Z,8Z,11Z,14Z,16E-Eicosapentaenoic Acid (EX_CE7090[e])
   (18R)-HEPE [extracellular] <=> (18R)-HEPE [boundary]

581. Exchange of (+-)-5-Hydroxy-6E,8Z,11Z,14Z,17Z-Eicosapentaenoic Acid (EX_CE7085[e])
   5(S)-HEPE [extracellular] <=> 5(S)-HEPE [boundary]

582. Exchange of 5,15-Dihydroxyeicosatetraenoic Acid (EX_CE7096[e])
   5,15-DiHETE [extracellular] <=> 5,15-DiHETE [boundary]

583. Exchange of 15-Deoxy-Prostaglandin J2 (EX_CE4877[e])
   15-deoxy-prostaglandin J2 [extracellular] <=> 15-deoxy-prostaglandin J2 [boundary]

584. Exchange of 11-Dehydrothromboxane B2 (EX_CE1447[e])
   11-dehydro-thromboxane B2 [extracellular] <=> 11-dehydro-thromboxane B2 [boundary]

585. Exchange of Tryptamine (EX_trypta[e])
   tryptamine [extracellular] <=> tryptamine [boundary]

586. Exchange of N-Methylsalsolinol (EX_CE4890[e])
   N-methylsalsolinol [extracellular] <=> N-methylsalsolinol [boundary]

587. Exchange of Sphingosine (EX_sphings[e])
   sphingosine [extracellular] <=> sphingosine [boundary]

588. Exchange of Trans-Hexadec-2-Enoyl Carnitine (EX_hdd2crn[e])
   hexadecenoylcarnitine(9) [extracellular] <=> hexadecenoylcarnitine(9) [boundary]

589. Exchange of 5,10-Methylenetetrahydrofolate (EX_mlthf[e])
   5,10-methylene-THF [extracellular] <=> 5,10-methylene-THF [boundary]

590. Exchange of Protoporphyrin (EX_ppp9[e])
   protoporphyrin [extracellular] <=> protoporphyrin [boundary]

591. Exchange of Quinonoid Dihydrobiopterin (EX_CE2705[e])
   quinonoid dihydrobiopterin [extracellular] <=> quinonoid dihydrobiopterin [boundary]

592. Exchange of Selenomethionine (EX_selmeth[e])
   selenomethionine [extracellular] <=> selenomethionine [boundary]

593. Exchange of N(1)-Acetylspermidine (EX_N1aspmd[e])
   N1-acetylspermidine [extracellular] <=> N1-acetylspermidine [boundary]

594. Exchange of Calcitriol (EX_1a25dhvitd3[e])
   calcitriol [extracellular] <=> calcitriol [boundary]

595. Exchange of Cocaine (EX_coke[e])
   cocaine [extracellular] <=> cocaine [boundary]

596. Exchange of Dopamine 4-O-Glucuronide (EX_dopa4glcur[e])
   Dopamine-4-O-Glucuronide [extracellular] <=> Dopamine-4-O-Glucuronide [boundary]

597. Exchange of Dopamine 3-O-Glucuronide (EX_dopa3glcur[e])
   Dopamine-3-O-Glucuronide [extracellular] <=> Dopamine-3-O-Glucuronide [boundary]

598. Exchange of 5-S-Glutathionyl-Dopamine (EX_CE5025[e])
   5-S-glutathionyl-dopamine [extracellular] <=> 5-S-glutathionyl-dopamine [boundary]

599. Exchange/Demand Reaction (EX_gd3_hs[e])
   GD3 [extracellular] <=> GD3 [boundary]

600. Exchange/Demand Reaction (EX_gluside_hs[e])
   glucosylceramide pool [extracellular] <=> glucosylceramide pool [boundary]

601. Exchange/Demand Reaction (EX_gm3_hs[e])
   GM3 [extracellular] <=> GM3 [boundary]

602. Exchange of Gd2 (EX_gd2_hs[e])
   GD2 [extracellular] <=> GD2 [boundary]

603. Exchange of Gd1A (EX_gd1a_hs[e])
   GD1a [extracellular] <=> GD1a [boundary]

604. Sink for 3, 4-Dihydroxyphenylacetaldehyde (sink_34dhpac[c])
   3,4-dihydroxyphenylacetaldehyde [cytosol] => 3,4-dihydroxyphenylacetaldehyde [boundary] Closed in the default model.

605. Demand for  Nitrite (DM_no2[c])
   nitrite [cytosol] => nitrite [boundary] Closed in the default model.

606. Demand for  Gd3,  Lysosomal (DM_gd3_hs[l])
   GD3 [lysosome] => GD3 [boundary] Closed in the default model.

607. Demand for  Gd3,  Golgi (DM_gd3_hs[g])
   GD3 [Golgi apparatus] => GD3 [boundary] Closed in the default model.

608. Demand for  Phosphocreatine,  Cytosolic (DM_pcreat[c])
   creatine-phosphate [cytosol] => creatine-phosphate [boundary] Closed in the default model.

609. Demand for  Sodium,  Peroxisomal (DM_na1[x])
   Na+ [peroxisome] => Na+ [boundary] Closed in the default model.

610. Demand for  Sodium,  Cytosolic (DM_na1[c])
   Na+ [cytosol] => Na+ [boundary] Closed in the default model.

611. Sink_Ser_Gly_Ala_X_Gly, Endoplasmic Reticulum (sink_Ser_Gly_Ala_X_Gly[r])
   [protein]-L-serine [endoplasmic reticulum] => [protein]-L-serine [boundary] Closed in the default model.

612. Demand for  HMR biomass renal cancer (DM_HMR_biomass_renalcancer)
   biomass [cytosol] => biomass [boundary] Closed in the default model.

613. HMR_10024
   biomass [extracellular] <=> biomass [boundary]

614. DM_12dhchol(c) (DM_12dhchol[c])
   12-Dehydrocholic acid; 12-Oxodeoxycholic acid; 12oxo-3alpha,7alpha-Dihydroxy-5beta-cholan-24-oic acid [cytosol] => 12-Dehydrocholic acid; 12-Oxodeoxycholic acid; 12oxo-3alpha,7alpha-Dihydroxy-5beta-cholan-24-oic acid [boundary] Closed in the default model.

615. EX_12dhchol(e) (EX_12dhchol[e])
   12-Dehydrocholic acid; 12-Oxodeoxycholic acid; 12oxo-3alpha,7alpha-Dihydroxy-5beta-cholan-24-oic acid [extracellular] <=> 12-Dehydrocholic acid; 12-Oxodeoxycholic acid; 12oxo-3alpha,7alpha-Dihydroxy-5beta-cholan-24-oic acid [boundary]

616. DM_3dhcdchol(c) (DM_3dhcdchol[c])
   3-Dehydrochenodeoxychollyc acid; 7oxo-3alpha-hydroxy-5beta-cholan-24-oic acid [cytosol] => 3-Dehydrochenodeoxychollyc acid; 7oxo-3alpha-hydroxy-5beta-cholan-24-oic acid [boundary] Closed in the default model.

617. EX_3dhcdchol(e) (EX_3dhcdchol[e])
   3-Dehydrochenodeoxychollyc acid; 7oxo-3alpha-hydroxy-5beta-cholan-24-oic acid [extracellular] <=> 3-Dehydrochenodeoxychollyc acid; 7oxo-3alpha-hydroxy-5beta-cholan-24-oic acid [boundary]

618. DM_3dhchol(c) (DM_3dhchol[c])
   3-Dehydrocholic acid; 3oxo-7alpha,12alpha-Dihydroxy-5beta-cholan-24-oic acid [cytosol] => 3-Dehydrocholic acid; 3oxo-7alpha,12alpha-Dihydroxy-5beta-cholan-24-oic acid [boundary] Closed in the default model.

619. EX_3dhchol(e) (EX_3dhchol[e])
   3-Dehydrocholic acid; 3oxo-7alpha,12alpha-Dihydroxy-5beta-cholan-24-oic acid [extracellular] <=> 3-Dehydrocholic acid; 3oxo-7alpha,12alpha-Dihydroxy-5beta-cholan-24-oic acid [boundary]

620. DM_3dhdchol(c) (DM_3dhdchol[c])
   3-dehydro-Deoxycholate [cytosol] => 3-dehydro-Deoxycholate [boundary] Closed in the default model.

621. EX_3dhdchol(e) (EX_3dhdchol[e])
   3-dehydro-Deoxycholate [extracellular] <=> 3-dehydro-Deoxycholate [boundary]

622. DM_3dhlchol(c) (DM_3dhlchol[c])
   3-dehydro-Lithocholate [cytosol] => 3-dehydro-Lithocholate [boundary] Closed in the default model.

623. EX_3dhlchol(e) (EX_3dhlchol[e])
   3-dehydro-Lithocholate [extracellular] <=> 3-dehydro-Lithocholate [boundary]

624. DM_7dhcdchol(c) (DM_7dhcdchol[c])
   7-Dehydrochenodeoxycholic acid; 7oxo-3alpha-hydroxy-5beta-cholan-24-oic acid [cytosol] => 7-Dehydrochenodeoxycholic acid; 7oxo-3alpha-hydroxy-5beta-cholan-24-oic acid [boundary] Closed in the default model.

625. EX_7dhcdchol(e) (EX_7dhcdchol[e])
   7-Dehydrochenodeoxycholic acid; 7oxo-3alpha-hydroxy-5beta-cholan-24-oic acid [extracellular] <=> 7-Dehydrochenodeoxycholic acid; 7oxo-3alpha-hydroxy-5beta-cholan-24-oic acid [boundary]

626. DM_7dhchol(c) (DM_7dhchol[c])
   7-Dehydrocholic acid; 7-Oxodeoxycholic acid; 7oxo-3alpha,12alpha-Dihydroxy-5beta-cholan-24-oic acid [cytosol] => 7-Dehydrocholic acid; 7-Oxodeoxycholic acid; 7oxo-3alpha,12alpha-Dihydroxy-5beta-cholan-24-oic acid [boundary] Closed in the default model.

627. EX_7dhchol(e) (EX_7dhchol[e])
   7-Dehydrocholic acid; 7-Oxodeoxycholic acid; 7oxo-3alpha,12alpha-Dihydroxy-5beta-cholan-24-oic acid [extracellular] <=> 7-Dehydrocholic acid; 7-Oxodeoxycholic acid; 7oxo-3alpha,12alpha-Dihydroxy-5beta-cholan-24-oic acid [boundary]

628. DM_ca3s(c) (DM_ca3s[c])
   Cholic acid 3-sulfate [cytosol] => Cholic acid 3-sulfate [boundary] Closed in the default model.

629. EX_ca3s(e) (EX_ca3s[e])
   Cholic acid 3-sulfate [extracellular] <=> Cholic acid 3-sulfate [boundary]

630. DM_coprost(c) (DM_coprost[c])
   Coprostanol [cytosol] => Coprostanol [boundary] Closed in the default model.

631. EX_coprost(e) (EX_coprost[e])
   Coprostanol [extracellular] <=> Coprostanol [boundary]

632. DM_dca3s(c) (DM_dca3s[c])
   Deoxycholic acid 3-sulfate [cytosol] => Deoxycholic acid 3-sulfate [boundary] Closed in the default model.

633. EX_dca3s(e) (EX_dca3s[e])
   Deoxycholic acid 3-sulfate [extracellular] <=> Deoxycholic acid 3-sulfate [boundary]

634. DM_gca3s(c) (DM_gca3s[c])
   Glycocholic acid 3-sulfate [cytosol] => Glycocholic acid 3-sulfate [boundary] Closed in the default model.

635. EX_gca3s(e) (EX_gca3s[e])
   Glycocholic acid 3-sulfate [extracellular] <=> Glycocholic acid 3-sulfate [boundary]

636. DM_gcdca3s(c) (DM_gcdca3s[c])
   Glycochenodeoxycholic acid 3-sulfate [cytosol] => Glycochenodeoxycholic acid 3-sulfate [boundary] Closed in the default model.

637. EX_gcdca3s(e) (EX_gcdca3s[e])
   Glycochenodeoxycholic acid 3-sulfate [extracellular] <=> Glycochenodeoxycholic acid 3-sulfate [boundary]

638. DM_gdca3s(c) (DM_gdca3s[c])
   Glycodeoxycholic acid 3-sulfate [cytosol] => Glycodeoxycholic acid 3-sulfate [boundary] Closed in the default model.

639. EX_gdca3s(e) (EX_gdca3s[e])
   Glycodeoxycholic acid 3-sulfate [extracellular] <=> Glycodeoxycholic acid 3-sulfate [boundary]

640. DM_gudca3s(c) (DM_gudca3s[c])
   Glycoursodeoxycholic acid 3-sulfate [cytosol] => Glycoursodeoxycholic acid 3-sulfate [boundary] Closed in the default model.

641. EX_gudca3s(e) (EX_gudca3s[e])
   Glycoursodeoxycholic acid 3-sulfate [extracellular] <=> Glycoursodeoxycholic acid 3-sulfate [boundary]

642. DM_hyochol(c) (DM_hyochol[c])
   Hyocholic acid; gamma-Muricholate [cytosol] => Hyocholic acid; gamma-Muricholate [boundary] Closed in the default model.

643. EX_hyochol(e) (EX_hyochol[e])
   Hyocholic acid; gamma-Muricholate [extracellular] <=> Hyocholic acid; gamma-Muricholate [boundary]

644. DM_icdchol(c) (DM_icdchol[c])
   Isochenodeoxycholic acid; 3beta,7alpha-Dihydroxy-5beta-cholanic acid [cytosol] => Isochenodeoxycholic acid; 3beta,7alpha-Dihydroxy-5beta-cholanic acid [boundary] Closed in the default model.

645. EX_icdchol(e) (EX_icdchol[e])
   Isochenodeoxycholic acid; 3beta,7alpha-Dihydroxy-5beta-cholanic acid [extracellular] <=> Isochenodeoxycholic acid; 3beta,7alpha-Dihydroxy-5beta-cholanic acid [boundary]

646. DM_isochol(c) (DM_isochol[c])
   Isochenodeoxycholic acid; 3beta,7alpha,12alpha-Trihydroxy-5beta-cholanic acid [cytosol] => Isochenodeoxycholic acid; 3beta,7alpha,12alpha-Trihydroxy-5beta-cholanic acid [boundary] Closed in the default model.

647. EX_isochol(e) (EX_isochol[e])
   Isochenodeoxycholic acid; 3beta,7alpha,12alpha-Trihydroxy-5beta-cholanic acid [extracellular] <=> Isochenodeoxycholic acid; 3beta,7alpha,12alpha-Trihydroxy-5beta-cholanic acid [boundary]

648. DM_lca3s(c) (DM_lca3s[c])
   Lithocholic acid 3-sulfate [cytosol] => Lithocholic acid 3-sulfate [boundary] Closed in the default model.

649. EX_lca3s(e) (EX_lca3s[e])
   Lithocholic acid 3-sulfate [extracellular] <=> Lithocholic acid 3-sulfate [boundary]

650. DM_tca3s(c) (DM_tca3s[c])
   Taurocholic acid 3-sulfate [cytosol] => Taurocholic acid 3-sulfate [boundary] Closed in the default model.

651. EX_tca3s(e) (EX_tca3s[e])
   Taurocholic acid 3-sulfate [extracellular] <=> Taurocholic acid 3-sulfate [boundary]

652. DM_tcdca3s(c) (DM_tcdca3s[c])
   Taurochenodeoxycholic acid 3-sulfate [cytosol] => Taurochenodeoxycholic acid 3-sulfate [boundary] Closed in the default model.

653. EX_tcdca3s(e) (EX_tcdca3s[e])
   Taurochenodeoxycholic acid 3-sulfate [extracellular] <=> Taurochenodeoxycholic acid 3-sulfate [boundary]

654. DM_tdca3s(c) (DM_tdca3s[c])
   Taurodeoxycholic acid 3-sulfate [cytosol] => Taurodeoxycholic acid 3-sulfate [boundary] Closed in the default model.

655. EX_tdca3s(e) (EX_tdca3s[e])
   Taurodeoxycholic acid 3-sulfate [extracellular] <=> Taurodeoxycholic acid 3-sulfate [boundary]

656. DM_thyochol(c) (DM_thyochol[c])
   Taurohyocholic acid; N-(3alpha,6alpha,7alpha-Trihydroxy-5beta-cholan-24-oyl)taurine [cytosol] => Taurohyocholic acid; N-(3alpha,6alpha,7alpha-Trihydroxy-5beta-cholan-24-oyl)taurine [boundary] Closed in the default model.

657. EX_thyochol(e) (EX_thyochol[e])
   Taurohyocholic acid; N-(3alpha,6alpha,7alpha-Trihydroxy-5beta-cholan-24-oyl)taurine [extracellular] <=> Taurohyocholic acid; N-(3alpha,6alpha,7alpha-Trihydroxy-5beta-cholan-24-oyl)taurine [boundary]

658. DM_tudca3s(c) (DM_tudca3s[c])
   Tauroursodeoxycholic acid 3-sulfate [cytosol] => Tauroursodeoxycholic acid 3-sulfate [boundary] Closed in the default model.

659. EX_tudca3s(e) (EX_tudca3s[e])
   Tauroursodeoxycholic acid 3-sulfate [extracellular] <=> Tauroursodeoxycholic acid 3-sulfate [boundary]

660. DM_uchol(c) (DM_uchol[c])
   Ursocholic acid; 3alpha,7beta,12alpha-Trihydroxy-5beta-cholan-24-oic acid; 3alpha,7beta,12alpha-Trihydroxy-5beta-cholanic acid; 7beta-Hydroxyisocholic acid; 7-Epicholic acid [cytosol] => Ursocholic acid; 3alpha,7beta,12alpha-Trihydroxy-5beta-cholan-24-oic acid; 3alpha,7beta,12alpha-Trihydroxy-5beta-cholanic acid; 7beta-Hydroxyisocholic acid; 7-Epicholic acid [boundary] Closed in the default model.

661. EX_uchol(e) (EX_uchol[e])
   Ursocholic acid; 3alpha,7beta,12alpha-Trihydroxy-5beta-cholan-24-oic acid; 3alpha,7beta,12alpha-Trihydroxy-5beta-cholanic acid; 7beta-Hydroxyisocholic acid; 7-Epicholic acid [extracellular] <=> Ursocholic acid; 3alpha,7beta,12alpha-Trihydroxy-5beta-cholan-24-oic acid; 3alpha,7beta,12alpha-Trihydroxy-5beta-cholanic acid; 7beta-Hydroxyisocholic acid; 7-Epicholic acid [boundary]

662. DM_udca3s(c) (DM_udca3s[c])
   Ursodeoxycholic acid 3-sulfate [cytosol] => Ursodeoxycholic acid 3-sulfate [boundary] Closed in the default model.

663. EX_udca3s(e) (EX_udca3s[e])
   Ursodeoxycholic acid 3-sulfate [extracellular] <=> Ursodeoxycholic acid 3-sulfate [boundary]

664. exchange reaction for 3-hydroxy pravastatin in portal blood (EX_3hpvs[e])
   3'-S-hydroxy-pravastatin [extracellular] <=> 3'-S-hydroxy-pravastatin [boundary]

665. exchange reaction for acetaminophen in small intestinal lumen (EX_acmp[e])
   acetaminophen/paracetamol [extracellular] <=> acetaminophen/paracetamol [boundary]

666. exchange reaction for allopurinol in intestinal lumen (EX_allop[e])
   allopurinol [extracellular] <=> allopurinol [boundary]

667. exchange reaction for atorvastatin in intestinal lumen (EX_atvacid[e])
   atorvastatin-acid [extracellular] <=> atorvastatin-acid [boundary]

668. exchange reaction for fluvastatin in intestinal lumen (EX_fvs[e])
   fluvastatin [extracellular] <=> fluvastatin [boundary]

669. exchange reaction for ibuprofen_R in intestinal lumen (EX_ibup_R[e])
   ibuprofen-R [extracellular] <=> ibuprofen-R [boundary]

670. exchange reaction for acetaminophen-sulphate in hepatic vein (EX_sulpacmp[e])
   sulphate-conjugate-acetaminophen [extracellular] <=> sulphate-conjugate-acetaminophen [boundary]

671. EX_M02956[e]
   TAG-chylomicron pool [extracellular] <=> TAG-chylomicron pool [boundary]

672. EX_M00234[e]
   1,2-diacylglycerol-chylomicron pool [extracellular] <=> 1,2-diacylglycerol-chylomicron pool [boundary]

673. EX_M01807[e]
   fatty acid-chylomicron pool [extracellular] <=> fatty acid-chylomicron pool [boundary]

674. EX_M00503[e]
   1-acylglycerol-chylomicron pool [extracellular] <=> 1-acylglycerol-chylomicron pool [boundary]

675. EX_M00510[e]
   1-acylglycerol-VLDL pool [extracellular] <=> 1-acylglycerol-VLDL pool [boundary]

676. EX_M00003[e]
   (10Z)-heptadecenoic acid [extracellular] <=> (10Z)-heptadecenoic acid [boundary]

677. EX_M00008[e]
   (11Z,14Z)-eicosadienoic acid [extracellular] <=> (11Z,14Z)-eicosadienoic acid [boundary]

678. EX_M00010[e]
   (11Z,14Z,17Z)-eicosatrienoic acid [extracellular] <=> (11Z,14Z,17Z)-eicosatrienoic acid [boundary]

679. EX_M00017[e]
   (13Z)-eicosenoic acid [extracellular] <=> (13Z)-eicosenoic acid [boundary]

680. EX_M00019[e]
   (13Z)-octadecenoic acid [extracellular] <=> (13Z)-octadecenoic acid [boundary]

681. EX_M00021[e]
   (13Z,16Z)-docosadienoic acid [extracellular] <=> (13Z,16Z)-docosadienoic acid [boundary]

682. EX_M00115[e]
   (7Z)-octadecenoic acid [extracellular] <=> (7Z)-octadecenoic acid [boundary]

683. EX_M00117[e]
   (7Z)-tetradecenoic acid [extracellular] <=> (7Z)-tetradecenoic acid [boundary]

684. EX_M00260[e]
   10,13,16,19-docosatetraenoic acid [extracellular] <=> 10,13,16,19-docosatetraenoic acid [boundary]

685. EX_M00265[e]
   10,13,16-docosatriynoic acid [extracellular] <=> 10,13,16-docosatriynoic acid [boundary]

686. EX_M00315[e]
   12,15,18,21-tetracosatetraenoic acid [extracellular] <=> 12,15,18,21-tetracosatetraenoic acid [boundary]

687. EX_M00341[e]
   13,16,19-docosatrienoic acid [extracellular] <=> 13,16,19-docosatrienoic acid [boundary]

688. EX_M01197[e]
   7-palmitoleic acid [extracellular] <=> 7-palmitoleic acid [boundary]

689. EX_M01207[e]
   8,11-eicosadienoic acid [extracellular] <=> 8,11-eicosadienoic acid [boundary]

690. EX_M01235[e]
   9-eicosenoic acid [extracellular] <=> 9-eicosenoic acid [boundary]

691. EX_M01238[e]
   9-heptadecylenic acid [extracellular] <=> 9-heptadecylenic acid [boundary]

692. EX_M01582[e]
   cis-cetoleic acid [extracellular] <=> cis-cetoleic acid [boundary]

693. EX_M02053[e]
   henicosanoic acid [extracellular] <=> henicosanoic acid [boundary]

694. EX_M02457[e]
   mead acid [extracellular] <=> mead acid [boundary]

695. EX_M02613[e]
   nonadecylic acid [extracellular] <=> nonadecylic acid [boundary]

696. EX_M02745[e]
   physeteric acid [extracellular] <=> physeteric acid [boundary]

697. EX_M03045[e]
   tricosanoic acid [extracellular] <=> tricosanoic acid [boundary]

698. EX_M03051[e]
   tridecylic acid [extracellular] <=> tridecylic acid [boundary]

699. EX_M03153[e]
   ximenic acid [extracellular] <=> ximenic acid [boundary]

700. EX_h2co3[e]
   carbonate [extracellular] <=> carbonate [boundary]

701. EX_M02446[e]
   maltoheptaose [extracellular] <=> maltoheptaose [boundary]

702. EX_M02447[e]
   maltohexaose [extracellular] <=> maltohexaose [boundary]

703. EX_M02449[e]
   maltopentaose [extracellular] <=> maltopentaose [boundary]

704. EX_M02451[e]
   maltotetraose [extracellular] <=> maltotetraose [boundary]

705. EX_M02035[e]
   guanidine [extracellular] <=> guanidine [boundary]

706. EX_M02467[e]
   metformin [extracellular] <=> metformin [boundary]

707. Sink his L[c] (sink_his_L[c])
   histidine [cytosol] => histidine [boundary] Closed in the default model.

708. Sink ile L[c] (sink_ile_L[c])
   isoleucine [cytosol] => isoleucine [boundary] Closed in the default model.

709. Sink leu L[c] (sink_leu_L[c])
   leucine [cytosol] => leucine [boundary] Closed in the default model.

710. Sink lys L[c] (sink_lys_L[c])
   lysine [cytosol] => lysine [boundary] Closed in the default model.

711. Sink met L[c] (sink_met_L[c])
   methionine [cytosol] => methionine [boundary] Closed in the default model.

712. Sink phe L[c] (sink_phe_L[c])
   phenylalanine [cytosol] => phenylalanine [boundary] Closed in the default model.

713. Sink thr L[c] (sink_thr_L[c])
   threonine [cytosol] => threonine [boundary] Closed in the default model.

714. Sink trp L[c] (sink_trp_L[c])
   tryptophan [cytosol] => tryptophan [boundary] Closed in the default model.

715. Sink val L[c] (sink_val_L[c])
   valine [cytosol] => valine [boundary] Closed in the default model.

716. Sink ala L[c] (sink_ala_L[c])
   alanine [cytosol] => alanine [boundary] Closed in the default model.

717. Sink arg L[c] (sink_arg_L[c])
   arginine [cytosol] => arginine [boundary] Closed in the default model.

718. Sink asn L[c] (sink_asn_L[c])
   asparagine [cytosol] => asparagine [boundary] Closed in the default model.

719. Sink asp L[c] (sink_asp_L[c])
   aspartate [cytosol] => aspartate [boundary] Closed in the default model.

720. Sink cys L[c] (sink_cys_L[c])
   cysteine [cytosol] => cysteine [boundary] Closed in the default model.

721. Sink gln L[c] (sink_gln_L[c])
   glutamine [cytosol] => glutamine [boundary] Closed in the default model.

722. Sink glu L[c] (sink_glu_L[c])
   glutamate [cytosol] => glutamate [boundary] Closed in the default model.

723. Sink pro L[c] (sink_pro_L[c])
   proline [cytosol] => proline [boundary] Closed in the default model.

724. Sink ser L[c] (sink_ser_L[c])
   serine [cytosol] => serine [boundary] Closed in the default model.

725. Sink tyr L[c] (sink_tyr_L[c])
   tyrosine [cytosol] => tyrosine [boundary] Closed in the default model.

726. Sink_gly[c] (sink_gly[c])
   glycine [cytosol] => glycine [boundary] Closed in the default model.

727. DM_CE5026[c]
   5-S-glutathionyl-L-dopa [cytosol] => 5-S-glutathionyl-L-dopa [boundary] Closed in the default model.

728. DM_CE5025[c]
   5-S-glutathionyl-dopamine [cytosol] => 5-S-glutathionyl-dopamine [boundary] Closed in the default model.

729. DM_CE4888[c]
   dopaminochrome [cytosol] => dopaminochrome [boundary] Closed in the default model.

730. DM_4abut[c]
   4-aminobutyrate [cytosol] => 4-aminobutyrate [boundary] Closed in the default model.

731. DM_dopa[c]
   dopamine [cytosol] => dopamine [boundary] Closed in the default model.

732. DM_srtn[c]
   serotonin [cytosol] => serotonin [boundary] Closed in the default model.

733. DM_adrnl[c]
   adrenaline [cytosol] => adrenaline [boundary] Closed in the default model.

734. DM_hista[c]
   histamine [cytosol] => histamine [boundary] Closed in the default model.

735. DM_kynate[c]
   4-hydroxy-2-quinolinecarboxylic acid [cytosol] => 4-hydroxy-2-quinolinecarboxylic acid [boundary] Closed in the default model.

736. DM_nrpphr[c]
   noradrenaline [cytosol] => noradrenaline [boundary] Closed in the default model.

737. DM_tym[c]
   tyramine [cytosol] => tyramine [boundary] Closed in the default model.

738. DM_Lkynr[c]
   kynurenine [cytosol] => kynurenine [boundary] Closed in the default model.

739. DM_cbl2[m]
   cob(II)alamin [mitochondria] => cob(II)alamin [boundary] Closed in the default model.

740. DM_cbl1[m]
   cob(I)alamin [mitochondria] => cob(I)alamin [boundary] Closed in the default model.

741. DM_btn[m]
   biotin [mitochondria] => biotin [boundary] Closed in the default model.

742. DM_btn[n]
   biotin [nucleus] => biotin [boundary] Closed in the default model.

743. HMR_10011
   fatty acid-LD-PE pool [extracellular] <=> fatty acid-LD-PE pool [boundary]